# Cardiolipin Biosynthesis CL(18:1(9Z)/16:0/14:0/20:3(11Z,14Z,17Z)) (SMP0291489)

Organism: Mus musculus
Category: Metabolite Pathway / Metabolic

## Summary
Cardiolipin (CL) is an important component of the inner mitochondrial membrane where it constitutes about 20% of the total lipid composition. It is essential for the optimal function of numerous enzymes that are involved in mitochondrial energy metabolism (Wikipedia). Cardiolipin biosynthesis occurs mainly in the mitochondria, but there also exists an alternative synthesis route for CDP-diacylglycerol that takes place in the endoplasmic reticulum. This second route may supplement this pathway. All membrane-localized enzymes are coloured dark green in the image. First, dihydroxyacetone phosphate (or glycerone phosphate) from glycolysis is used by the cytosolic enzyme glycerol-3-phosphate dehydrogenase [NAD(+)] to synthesize sn-glycerol 3-phosphate. Second, the mitochondrial outer membrane enzyme glycerol-3-phosphate acyltransferase esterifies an acyl-group to the sn-1 position of sn-glycerol 3-phosphate to form 1-acyl-sn-glycerol 3-phosphate (lysophosphatidic acid or LPA). Third, the enzyme 1-acyl-sn-glycerol-3-phosphate acyltransferase converts LPA into phosphatidic acid (PA or 1,2-diacyl-sn-glycerol 3-phosphate) by esterifying an acyl-group to the sn-2 position of the glycerol backbone. PA is then transferred to the inner mitochondrial membrane to continue cardiolipin synthesis. Fourth, magnesium-dependent phosphatidate cytidylyltransferase catalyzes the conversion of PA into CDP-diacylglycerol. Fifth, CDP-diacylglycerol--glycerol-3-phosphate 3-phosphatidyltransferase synthesizes phosphatidylglycerophosphate (PGP). Sixth, phosphatidylglycerophosphatase and protein-tyrosine phosphatase dephosphorylates PGP to form phosphatidylglycerol (PG). Last, cardiolipin synthase catalyzes the synthesis of cardiolipin by transferring a phosphatidyl group from a second CDP-diacylglycerol to PG. It requires a divalent metal cation cofactor.

## Proteins
Glycerol-3-phosphate dehydrogenase [NAD(+)], cytoplasmic (Gpd1, P13707); Glycerol-3-phosphate dehydrogenase [NAD(+)], cytoplasmic (Gpd1, Q5DTS5); 1-Acyl-sn-glycerol-3-phosphate acyltransferase epsilon (Agpat5, Q9D1E8); 1-acyl-sn-glycerol-3-phosphate acyltransferase epsilon (Agpat5, Q8CGN6); Phosphatidate cytidylyltransferase 2 (Cds2, Q99L43); Phosphatidate cytidylyltransferase 2 (Cds2, Q6NSU1); CDP-diacylglycerol--glycerol-3-phosphate 3-phosphatidyltransferase, mitochondrial (Pgs1, Q8BHF7); CDP-diacylglycerol--glycerol-3-phosphate 3-phosphatidyltransferase, mitochondrial (Pgs1, Q8R4R7); Phosphatidylglycerophosphatase and protein-tyrosine phosphatase 1 (Ptpmt1, Q66GT5); Phosphatidylglycerophosphatase and protein-tyrosine phosphatase 1 (Ptpmt1, Q9D622); Glycerol-3-phosphate acyltransferase; Cardiolipin synthase

## Genes in the diagram
Gpam, Crls1

## Metabolites
CDP-DG(18:1(9Z)/16:0); Coenzyme A; Cytidine monophosphate; Cytidine triphosphate; Dihydroxyacetone phosphate; Glycerol 3-phosphate; Hydrogen Ion; LysoPA(18:1(9Z)/0:0); NAD; NADH; Oleoyl-CoA; PA(18:1(9Z)/16:0); PG(16:0/16:0); PGP(18:1(9Z)/16:0); Phosphate; Pyrophosphate; Water

## Reactions among these elements
1. Cytidine triphosphate + PA(18:1(9Z)/16:0) => Pyrophosphate + CDP-DG(18:1(9Z)/16:0); catalyst: Phosphatidate cytidylyltransferase 2 (Cds2)
2. Dihydroxyacetone phosphate + NADH => Glycerol 3-phosphate + NAD; catalyst: Glycerol-3-phosphate dehydrogenase [NAD(+)], cytoplasmic (Gpd1)
3. CDP-DG(18:1(9Z)/16:0) + Glycerol 3-phosphate => PGP(18:1(9Z)/16:0) + Cytidine monophosphate; catalyst: CDP-diacylglycerol--glycerol-3-phosphate 3-phosphatidyltransferase, mitochondrial (Pgs1)
4. Oleoyl-CoA + Glycerol 3-phosphate => Coenzyme A + LysoPA(18:1(9Z)/0:0); catalyst: Glycerol-3-phosphate acyltransferase (Gpam), glycerol-3-phosphate acyltransferase

## References
PMID 3027100, PMID 3755721, PMID 3015943, PMID 1721057, PMID 16682971, PMID 16141072